AGORA2 Staphylococcus lugdunensis M23590: Tetrahydrobiopterin metabolism
Organism: Staphylococcus lugdunensis M23590
4 reactions and 3 genes.

1. 6, 7-Dihydropteridine Reductase, EC 1.5.1.34
   6,7-dihydrobiopterin + H+ + NADH => NAD+ + 5,6,7,8-tetrahydrobiopterin  (cytosol)
   Genes: HMPREF0790_RS07910

2. GTP Cyclohydrolase I, EC 3.5.4.16
   GTP + H2O => 7,8-dihydroneopterin 3-triphosphate(4-) + Formate + H+  (cytosol)
   Genes: 525377.3.1195_2.peg

3. 6-Pyruvoyltetrahydropterin Synthase, EC 4.2.3.12
   7,8-dihydroneopterin 3-triphosphate(4-) => 6-pyruvoyl-5,6,7,8-tetrahydropterin + triphosphate(5-)  (cytosol)
   Genes: WP_002460720.1

4. NADPH:6, 7-Dihydropteridine Oxidoreductase Ec:1.5.1.34
   6,7-dihydrobiopterin + H+ + NADPH => NADP+ + 5,6,7,8-tetrahydrobiopterin  (cytosol)
   Genes: HMPREF0790_RS07910